A KEGG organism pathway
Organism: Erythrobacter sp. 3-20A1M (Prokaryotes > Bacteria > Alphaproteobacteria > Erythrobacter)
Genes are placed on KEGG's reference pathway by orthology. The organism may not use every step.
Only part of this genome's gene assignments is listed here.

Reaction sequence 1 (genes listed for only part of it)
1. Geranylgeranyl diphosphate => Prephytoene diphosphate. 2 Geranylgeranyl diphosphate <=> Diphosphate + Prephytoene diphosphate (R02065, EC 2.5.1.32). Catalysed by 15-cis-phytoene synthase: F7D01_09715.
2. Prephytoene diphosphate => 15-cis-Phytoene. Prephytoene diphosphate <=> Diphosphate + 15-cis-Phytoene (R04218, EC 2.5.1.32). Catalysed by 15-cis-phytoene synthase: F7D01_09715.
3. 15-cis-Phytoene => 15,9'-dicis-Phytofluene. Reaction R09653.
4. 15,9'-dicis-Phytofluene => 9,15,9'-tricis-zeta-Carotene. Reaction R09654.
5. 9,15,9'-tricis-zeta-Carotene => 9,9'-dicis-zeta-Carotene. Reaction R09655.
6. 9,9'-dicis-zeta-Carotene => 7,9,9'-tricis-Neurosporene. Reaction R09656.
7. 7,9,9'-tricis-Neurosporene => 7,9,7',9'-tetracis-Lycopene. Reaction R09658.
8. 7,9,7',9'-tetracis-Lycopene => Lycopene. Reaction R07512.
9. From the product of step 2: 15-cis-Phytoene => all-trans-Phytofluene. 15-cis-Phytoene + Acceptor <=> all-trans-Phytofluene + Reduced acceptor (R09692, EC 1.3.99.28, 1.3.99.29, 1.3.99.31). Catalysed by phytoene desaturase: crtI (F7D01_09725).
10. all-trans-Phytofluene => all-trans-zeta-Carotene. all-trans-Phytofluene + Acceptor <=> all-trans-zeta-Carotene + Reduced acceptor (R04787, EC 1.3.99.28, 1.3.99.29, 1.3.99.31). Catalysed by phytoene desaturase: crtI.
11. all-trans-zeta-Carotene => all-trans-Neurosporene. all-trans-zeta-Carotene + Reduced acceptor + Oxygen <=> all-trans-Neurosporene + 2 H2O + Acceptor (R04798, EC 1.3.99.26, 1.3.99.28, 1.3.99.31). Catalysed by phytoene desaturase: crtI.
12. all-trans-Neurosporene => Lycopene. all-trans-Neurosporene + Reduced acceptor + Oxygen <=> Lycopene + Acceptor + 2 H2O (R04800, EC 1.3.99.26, 1.3.99.31). Catalysed by phytoene desaturase: crtI.

Reaction sequence 2
1. Lycopene <=> gamma-Carotene (R05341, EC 5.5.1.19). Catalysed by lycopene beta-cyclase: crtY (F7D01_09730).
2. gamma-Carotene <=> beta-Carotene (R03824, EC 5.5.1.19). Catalysed by lycopene beta-cyclase: crtY.
3. beta-Carotene => beta-Cryptoxanthin. beta-Carotene + 2 Reduced ferredoxin + H+ + Oxygen <=> beta-Cryptoxanthin + 2 Oxidized ferredoxin + H2O (R07558, EC 1.14.15.24). Catalysed by beta-carotene 3-hydroxylase: F7D01_04390.
4. beta-Cryptoxanthin => Zeaxanthin. beta-Cryptoxanthin + 2 Reduced ferredoxin + H+ + Oxygen <=> Zeaxanthin + 2 Oxidized ferredoxin + H2O (R07559, EC 1.14.15.24). Catalysed by beta-carotene 3-hydroxylase: F7D01_04390.

Reaction sequence 3 (genes listed for only part of it)
1. Lycopene => delta-Carotene. Reaction R06963.
2. delta-Carotene <=> alpha-Carotene (R06962, EC 5.5.1.19). Catalysed by lycopene beta-cyclase: crtY.
3. alpha-Carotene => Zeinoxanthin. alpha-Carotene + 2 Reduced ferredoxin + H+ + Oxygen <=> Zeinoxanthin + 2 Oxidized ferredoxin + H2O (R07530, EC 1.14.15.24). Catalysed by beta-carotene 3-hydroxylase: F7D01_04390.
4. Zeinoxanthin => Lutein. Reaction R07531.

Further reactions
- Canthaxanthin => Phoenicoxanthin. Canthaxanthin + 2 Reduced ferredoxin + H+ + Oxygen <=> Phoenicoxanthin + 2 Oxidized ferredoxin + H2O (R07568, EC 1.14.15.24). Catalysed by beta-carotene 3-hydroxylase: F7D01_04390.
- Phoenicoxanthin => Astaxanthin. Phoenicoxanthin + 2 Reduced ferredoxin + H+ + Oxygen <=> Astaxanthin + 2 Oxidized ferredoxin + H2O (R07572, EC 1.14.15.24). Catalysed by beta-carotene 3-hydroxylase: F7D01_04390.
- Prephytoene diphosphate => 15-cis-Phytoene. Prephytoene diphosphate <=> all-trans-Phytoene + Diphosphate (R07270, EC 2.5.1.32). Catalysed by 15-cis-phytoene synthase: F7D01_09715.
- all-trans-Neurosporene <=> beta-Zeacarotene (R04801, EC 5.5.1.19). Catalysed by lycopene beta-cyclase: crtY.
- beta-Zeacarotene <=> 7,8-Dihydro-beta-carotene (R07856, EC 5.5.1.19). Catalysed by lycopene beta-cyclase: crtY.
- alpha-Cryptoxanthin => Lutein. alpha-Cryptoxanthin + 2 Reduced ferredoxin + H+ + Oxygen <=> Lutein + 2 Oxidized ferredoxin + H2O (R07851, EC 1.14.15.24). Catalysed by beta-carotene 3-hydroxylase: F7D01_04390.
- Echinenone => 3'-Hydroxyechinenone. Echinenone + 2 Reduced ferredoxin + H+ + Oxygen <=> 3'-Hydroxyechinenone + 2 Oxidized ferredoxin + H2O (R07561, EC 1.14.15.24). Catalysed by beta-carotene 3-hydroxylase: F7D01_04390.
- 3'-Hydroxyechinenone => Adonixanthin. 3'-Hydroxyechinenone + 2 Reduced ferredoxin + H+ + Oxygen <=> Adonixanthin + 2 Oxidized ferredoxin + H2O (R07569, EC 1.14.15.24). Catalysed by beta-carotene 3-hydroxylase: F7D01_04390.
- Echinenone => 3-Hydroxyechinenone. Echinenone + 2 Reduced ferredoxin + H+ + Oxygen <=> 3-Hydroxyechinenone + 2 Oxidized ferredoxin + H2O (R07562, EC 1.14.15.24). Catalysed by beta-carotene 3-hydroxylase: F7D01_04390.
- 3-Hydroxyechinenone => Adonixanthin. 3-Hydroxyechinenone + 2 Reduced ferredoxin + H+ + Oxygen <=> Adonixanthin + 2 Oxidized ferredoxin + H2O (R07570, EC 1.14.15.24). Catalysed by beta-carotene 3-hydroxylase: F7D01_04390.

The pathway described above: Carotenoid biosynthesis - Erythrobacter sp. 3-20A1M
KEGG pathway eryz00906
Class: Metabolism > Metabolism of terpenoids and polyketides

Modules complete in this genome
- Lycopene biosynthesis, geranylgeranyl-PP => lycopene (M00097)
- Zeaxanthin biosynthesis, lycopene => beta-carotene => zeaxanthin (M01045)
